One subsystem of rm_A_aegypti (natJimenez/eukaryo_methods), a genome-scale metabolic model of an organism or community that the file does not name: 9 reactions and 51 genes.
The model file names no subsystems; reactions are grouped by the subsystem or pathway that their identifiers have in BiGG, VMH, KEGG or MetaCyc, so a group may be only a fragment of its pathway.

reaction | equation | compartment | EC | gene rule | PMID
ceramide glucosyltransferase | UDP-alpha-D-glucose + N-Acylsphingosine -> Glucosyl-acyl-sphingosines + H+ + UDP | system | 2.4.1.80 | XP_021710513.1 | -
ceramide beta-D-galactosyltransferase | UDP-alpha-D-galactose + N-Acylsphingosine -> A-GALACTOSYLCERAMIDE + H+ + UDP | system | 2.4.1.47 | XP_001653600.1 or XP_001662092.2 or XP_001662128.2 or XP_001663165.2 or XP_011493156.1 or XP_021695840.1 or XP_021699048.1 or XP_021699606.1 or XP_021702708.1 or XP_021706306.1 or XP_021711761.1 | -
3-ketosphinganine reductase;3-dehydrosphinganine reductase;3-ketodihydrosphinganine (C18) reductase;3-ketodihydrosphinganine reductase;3-ketodihydrosphingosine reductase | 3-dehydrosphinganine + NADPH + H+ -> sphinganine + NADP+ | system | 1.1.1.102 | XP_001657877.2 | -
sphinganine kinase | ATP + sphinganine -> ADP + sphinganine 1-phosphate + H+ | system | 2.7.1.91 | XP_021705291.1 or XP_021705298.1 | -
sphingosine kinase | ATP + sphingosine -> ADP + sphingosine 1-phosphate + H+ | system | 2.7.1.91 | XP_021697372.1 or XP_021697373.1 or XP_021697374.1 or XP_021697375.1 or XP_021697376.1 or XP_021697377.1 | -
sphingosine-1-phosphate phosphatase | sphingosine 1-phosphate + H2O -> phosphate + sphingosine | system | - | XP_001661054.1 | -
sphingosine phosphate lyase | sphingosine 1-phosphate -> (2E)-hexadecenal + O-phosphoethanolamine | system | - | XP_001656538.2 or XP_021711315.1 or XP_021712583.1 or XP_021712584.1 or XP_021712586.1 | -
sphingomyelin synthase | Ceramides + PHOSPHATIDYLCHOLINE <-> DIACYLGLYCEROL + Sphingomyelins | system | 2.7.8.27 | XP_001649662.2 or XP_001649663.2 or XP_021699512.1 or XP_021702500.1 or XP_021702501.1 or XP_021702502.1 or XP_021702504.1 or XP_021702505.1 or XP_021702506.1 or XP_021702507.1 | -
sphingomyelin phosphodiesterase;ectonucleotide pyrophosphatase/phosphodiesterase | Sphingomyelins + H2O -> Ceramides + phosphocholine + H+ | system | 3.1.4.12 | XP_001651958.2 or XP_001655198.2 or XP_001659769.2 or XP_001660755.1 or XP_021710800.1 or XP_021710801.1 or XP_021710802.1 or XP_021710804.1 or XP_021710805.1 or XP_021710806.1 or XP_021710807.1 or XP_021710808.1 or XP_021710809.1 or XP_021710810.1 | -

Subsystem: Sphingolipid metabolism